Fig3A_workspace (cristalzucsd/Achromobacter_xylosoxidans): Transport, Inner Membrane (part 2 of 2)
Organism: Achromobacter
275 reactions and 243 genes.

140. Phosphatidate transport via ABC system (n-C12:0, periplasm) (PA120abcpp)
   ATP [cytosol] + H2O [cytosol] + 1,2-didodecanoyl-sn-glycerol 3-phosphate [cytosol] -> H+ [cytosol] + ADP [cytosol] + Phosphate [cytosol] + 1,2-didodecanoyl-sn-glycerol 3-phosphate [periplasm]
   Genes: 222.273.peg.1954

141. Phosphatidate transport via ABC system (n-C16:0, periplasm) (PA160abcpp)
   1,2-dihexadecanoyl-sn-glycerol 3-phosphate [cytosol] + ATP [cytosol] + H2O [cytosol] -> H+ [cytosol] + ADP [cytosol] + Phosphate [cytosol] + 1,2-dihexadecanoyl-sn-glycerol 3-phosphate [periplasm]
   Genes: 222.273.peg.1954

142. D-alanyl-D-alanine (DalaDala) transport via ABC system (periplasm) (ALAALAabcpp)
   D-Alanyl-D-alanine [periplasm] + ATP [cytosol] + H2O [cytosol] -> H+ [cytosol] + ADP [cytosol] + Phosphate [cytosol] + D-Alanyl-D-alanine [cytosol]
   Genes: (222.273.peg.2365 and 222.273.peg.2531 and 222.273.peg.3027 and 222.273.peg.1451) or (222.273.peg.2369 and 222.273.peg.1452 and 222.273.peg.1914 and 222.273.peg.2532)

143. Hexanoate transport via proton symport, reversible (periplasm) (HEXt2rpp)
   H+ [periplasm] + Hexanoate (n-C6:0) [periplasm] <-> H+ [cytosol] + Hexanoate (n-C6:0) [cytosol]
   Genes: 222.273.peg.5601

144. Sn-glycerol-3-phosphoethanolamine transport via ABC system (periplasm) (G3PEabcpp)
   Sn-Glycero-3-phosphoethanolamine [periplasm] + ATP [cytosol] + H2O [cytosol] -> H+ [cytosol] + ADP [cytosol] + Phosphate [cytosol] + Sn-Glycero-3-phosphoethanolamine [cytosol]
   Genes: (222.273.peg.145 or 222.273.peg.3154) and (222.273.peg.146 or 222.273.peg.3157) and 222.273.peg.3156 and 222.273.peg.3155

145. Sn-glycerol-3-phosphocholine transport via ABC system (periplasm) (G3PCabcpp)
   ATP [cytosol] + Sn-Glycero-3-phosphocholine [periplasm] + H2O [cytosol] -> H+ [cytosol] + Sn-Glycero-3-phosphocholine [cytosol] + ADP [cytosol] + Phosphate [cytosol]
   Genes: (222.273.peg.145 or 222.273.peg.3154) and (222.273.peg.146 or 222.273.peg.3157) and 222.273.peg.3156 and 222.273.peg.3155

146. Phosphatidate transport via ABC system (n-C18:1, periplasm) (PA181abcpp)
   1,2-dioctadec-11-enoyl-sn-glycerol 3-phosphate [cytosol] + ATP [cytosol] + H2O [cytosol] -> H+ [cytosol] + ADP [cytosol] + Phosphate [cytosol] + 1,2-dioctadec-11-enoyl-sn-glycerol 3-phosphate [periplasm]
   Genes: 222.273.peg.1954

147. L-Prolinylglycine (Pro-Gly) transport via ABC system (periplasm) (PROGLYabcpp)
   ATP [cytosol] + L-Prolinylglycine [periplasm] + H2O [cytosol] -> L-Prolinylglycine [cytosol] + H+ [cytosol] + ADP [cytosol] + Phosphate [cytosol]
   Genes: (222.273.peg.2365 and 222.273.peg.2531 and 222.273.peg.3027 and 222.273.peg.1451) or (222.273.peg.2369 and 222.273.peg.1452 and 222.273.peg.1914 and 222.273.peg.2532)

148. 2-Acyl-sn-glycero-3-phosphoglycerol (n-C14:0) transporter via facilitated diffusion (periplasm) (2AGPG140tipp)
   2-Acyl-sn-glycero-3-phosphoglycerol (n-C14:0) [periplasm] -> 2-Acyl-sn-glycero-3-phosphoglycerol (n-C14:0) [cytosol]
   Genes: 222.273.peg.1346

149. 2-Acyl-sn-glycero-3-phosphoglycerol (n-C16:0) transporter via facilitated diffusion (periplasm) (2AGPG160tipp)
   2-Acyl-sn-glycero-3-phosphoglycerol (n-C16:0) [periplasm] -> 2-Acyl-sn-glycero-3-phosphoglycerol (n-C16:0) [cytosol]
   Genes: 222.273.peg.1346

150. Phosphatidylglycerol transport via ABC system (n-C16:0, periplasm) (PG160abcpp)
   ATP [cytosol] + Phosphatidylglycerol (dihexadecanoyl, n-C16:0) [cytosol] + H2O [cytosol] -> H+ [cytosol] + ADP [cytosol] + Phosphate [cytosol] + Phosphatidylglycerol (dihexadecanoyl, n-C16:0) [periplasm]
   Genes: 222.273.peg.1954

151. Fructose transport via PEP:Pyr PTS (f6p generating) (periplasm) (FRUpts2pp)
   Phosphoenolpyruvate [cytosol] + D-Fructose [periplasm] -> D-Fructose 6-phosphate [cytosol] + Pyruvate [cytosol]
   Genes: 222.273.peg.2198

152. Phosphatidylglycerophosphate transport via ABC system (n-C14:0, periplasm) (PGP140abcpp)
   ATP [cytosol] + Phosphatidylglycerophosphate (ditetradecanoyl, n-C14:0) [cytosol] + H2O [cytosol] -> H+ [cytosol] + ADP [cytosol] + Phosphate [cytosol] + Phosphatidylglycerophosphate (ditetradecanoyl, n-C14:0) [periplasm]
   Genes: 222.273.peg.1954

153. Hydrogen transport diffusion (periplasm) (H2tpp)
   Hydrogen [periplasm] <-> Hydrogen [cytosol]
   Genes: none (spontaneous)

154. D-glucosamine transport via PEP:Pyr PTS (periplasm) (GAMptspp)
   Phosphoenolpyruvate [cytosol] + D-Glucosamine [periplasm] -> D-Glucosamine 6-phosphate [cytosol] + Pyruvate [cytosol]
   Genes: 222.273.peg.2198

155. KDO(2)-lipid IV A transport via ABC system (periplasm) (K2L4Aabcpp)
   ATP [cytosol] + H2O [cytosol] + KDO(2)-lipid IV(A) [cytosol] -> H+ [cytosol] + ADP [cytosol] + Phosphate [cytosol] + KDO(2)-lipid IV(A) [periplasm]
   Genes: 222.273.peg.1954

156. Phosphatidylethanolamine transport via ABC system (n-C14:1, periplasm) (PE141abcpp)
   ATP [cytosol] + Phosphatidylethanolamine (ditetradec-7-enoyl, n-C14:1) [cytosol] + H2O [cytosol] -> H+ [cytosol] + ADP [cytosol] + Phosphate [cytosol] + Phosphatidylethanolamine (ditetradec-7-enoyl, n-C14:1) [periplasm]
   Genes: 222.273.peg.1954

157. Phosphatidylethanolamine transport via ABC system (n-C16:0, periplasm) (PE160abcpp)
   ATP [cytosol] + Phosphatidylethanolamine (dihexadecanoyl, n-C16:0) [cytosol] + H2O [cytosol] -> H+ [cytosol] + ADP [cytosol] + Phosphate [cytosol] + Phosphatidylethanolamine (dihexadecanoyl, n-C16:0) [periplasm]
   Genes: 222.273.peg.1954

158. Phosphatidylethanolamine transport via ABC system (n-C16:1, periplasm) (PE161abcpp)
   ATP [cytosol] + H2O [cytosol] + Phosphatidylethanolamine (dihexadec-9enoyl, n-C16:1) [cytosol] -> H+ [cytosol] + ADP [cytosol] + Phosphate [cytosol] + Phosphatidylethanolamine (dihexadec-9enoyl, n-C16:1) [periplasm]
   Genes: 222.273.peg.1954

159. Phosphatidylglycerol transport via ABC system (n-C14:0, periplasm) (PG140abcpp)
   ATP [cytosol] + H2O [cytosol] + Phosphatidylglycerol (ditetradecanoyl, n-C14:0) [cytosol] -> H+ [cytosol] + ADP [cytosol] + Phosphate [cytosol] + Phosphatidylglycerol (ditetradecanoyl, n-C14:0) [periplasm]
   Genes: 222.273.peg.1954

160. Phosphatidylglycerol transport via ABC system (n-C14:1, periplasm) (PG141abcpp)
   ATP [cytosol] + H2O [cytosol] + Phosphatidylglycerol (ditetradec-7-enoyl, n-C14:1) [cytosol] -> H+ [cytosol] + Phosphatidylglycerol (ditetradec-7-enoyl, n-C14:1) [periplasm] + ADP [cytosol] + Phosphate [cytosol]
   Genes: 222.273.peg.1954

161. Phosphatidylglycerol transport via ABC system (n-C18:0, periplasm) (PG180abcpp)
   ATP [cytosol] + Phosphatidylglycerol (dioctadecanoyl, n-C18:0) [cytosol] + H2O [cytosol] -> H+ [cytosol] + ADP [cytosol] + Phosphate [cytosol] + Phosphatidylglycerol (dioctadecanoyl, n-C18:0) [periplasm]
   Genes: 222.273.peg.1954

162. Phosphatidylglycerol transport via ABC system (n-C18:1, periplasm) (PG181abcpp)
   ATP [cytosol] + H2O [cytosol] + Phosphatidylglycerol (dioctadec-11-enoyl, n-C18:1) [cytosol] -> H+ [cytosol] + ADP [cytosol] + Phosphate [cytosol] + Phosphatidylglycerol (dioctadec-11-enoyl, n-C18:1) [periplasm]
   Genes: 222.273.peg.1954

163. Phosphatidylglycerophosphate transport via ABC system (n-C14:1, periplasm) (PGP141abcpp)
   Phosphatidylglycerophosphate (ditetradec-7-enoyl, n-C14:1) [cytosol] + ATP [cytosol] + H2O [cytosol] -> H+ [cytosol] + ADP [cytosol] + Phosphate [cytosol] + Phosphatidylglycerophosphate (ditetradec-7-enoyl, n-C14:1) [periplasm]
   Genes: 222.273.peg.1954

164. Phosphatidylglycerophosphate transport via ABC system (n-C16:0, periplasm) (PGP160abcpp)
   ATP [cytosol] + Phosphatidylglycerophosphate (dihexadecanoyl, n-C16:0) [cytosol] + H2O [cytosol] -> H+ [cytosol] + Phosphatidylglycerophosphate (dihexadecanoyl, n-C16:0) [periplasm] + ADP [cytosol] + Phosphate [cytosol]
   Genes: 222.273.peg.1954

165. Phosphatidylglycerophosphate transport via ABC system (n-C18:0, periplasm) (PGP180abcpp)
   ATP [cytosol] + H2O [cytosol] + Phosphatidylglycerophosphate (dioctadecanoyl, n-C18:0) [cytosol] -> H+ [cytosol] + ADP [cytosol] + Phosphate [cytosol] + Phosphatidylglycerophosphate (dioctadecanoyl, n-C18:0) [periplasm]
   Genes: 222.273.peg.5293

166. Phosphatidate transport via ABC system (n-C14:0, periplasm) (PA140abcpp)
   1,2-ditetradecanoyl-sn-glycerol 3-phosphate [cytosol] + ATP [cytosol] + H2O [cytosol] -> H+ [cytosol] + ADP [cytosol] + Phosphate [cytosol] + 1,2-ditetradecanoyl-sn-glycerol 3-phosphate [periplasm]
   Genes: 222.273.peg.1954

167. Phosphatidylglycerol transport via ABC system (n-C12:0, periplasm) (PG120abcpp)
   Phosphatidylglycerol (didodecanoyl, n-C12:0) [cytosol] + ATP [cytosol] + H2O [cytosol] -> H+ [cytosol] + ADP [cytosol] + Phosphate [cytosol] + Phosphatidylglycerol (didodecanoyl, n-C12:0) [periplasm]
   Genes: 222.273.peg.1954

168. Phosphatidylethanolamine transport via ABC system (n-C14:0, periplasm) (PE140abcpp)
   ATP [cytosol] + H2O [cytosol] + Phosphatidylethanolamine (ditetradecanoyl, n-C14:0) [cytosol] -> H+ [cytosol] + Phosphatidylethanolamine (ditetradecanoyl, n-C14:0) [periplasm] + ADP [cytosol] + Phosphate [cytosol]
   Genes: 222.273.peg.1954

169. 2-Acyl-sn-glycero-3-phosphoethanolamine (n-C14:0) transporter via facilitated diffusion (periplasm) (2AGPE140tipp)
   2-Acyl-sn-glycero-3-phosphoethanolamine (n-C14:0) [periplasm] -> 2-Acyl-sn-glycero-3-phosphoethanolamine (n-C14:0) [cytosol]
   Genes: 222.273.peg.1346

170. 2-Acyl-sn-glycero-3-phosphoethanolamine (n-C16:0) transporter via facilitated diffusion (periplasm) (2AGPE160tipp)
   2-Acyl-sn-glycero-3-phosphoethanolamine (n-C16:0) [periplasm] -> 2-Acyl-sn-glycero-3-phosphoethanolamine (n-C16:0) [cytosol]
   Genes: 222.273.peg.1346

171. 2-Acyl-sn-glycero-3-phosphoethanolamine (n-C18:0) transporter via facilitated diffusion (periplasm) (2AGPE180tipp)
   2-Acyl-sn-glycero-3-phosphoethanolamine (n-C18:0) [periplasm] -> 2-Acyl-sn-glycero-3-phosphoethanolamine (n-C18:0) [cytosol]
   Genes: 222.273.peg.1346

172. 2-Acyl-sn-glycero-3-phosphoethanolamine (n-C14:1) transporter via facilitated diffusion (periplasm) (2AGPE141tipp)
   2-Acyl-sn-glycero-3-phosphoethanolamine (n-C14:1) [periplasm] -> 2-Acyl-sn-glycero-3-phosphoethanolamine (n-C14:1) [cytosol]
   Genes: 222.273.peg.1346

173. 2-Acyl-sn-glycero-3-phosphoethanolamine (n-C16:1) transporter via facilitated diffusion (periplasm) (2AGPE161tipp)
   2-Acyl-sn-glycero-3-phosphoethanolamine (n-C16:1) [periplasm] -> 2-Acyl-sn-glycero-3-phosphoethanolamine (n-C16:1) [cytosol]
   Genes: 222.273.peg.1346

174. 2-Acyl-sn-glycero-3-phosphatidate (n-C16:1) transporter via facilitated diffusion (periplasm) (2AGPA161tipp)
   2-hexadec-9-enoyl-sn-glycerol 3-phosphate [periplasm] -> 2-hexadec-9-enoyl-sn-glycerol 3-phosphate [cytosol]
   Genes: 222.273.peg.1346

175. 2-Acyl-sn-glycero-3-phosphatidate (n-C18:1) transporter via facilitated diffusion (periplasm) (2AGPA181tipp)
   2-octadec-11-enoyl-sn-glycerol 3-phosphate [periplasm] -> 2-octadec-11-enoyl-sn-glycerol 3-phosphate [cytosol]
   Genes: 222.273.peg.1346

176. 2-Acyl-sn-glycero-3-phosphoglycerol (n-C12:0) transporter via facilitated diffusion (periplasm) (2AGPG120tipp)
   2-Acyl-sn-glycero-3-phosphoglycerol (n-C12:0) [periplasm] -> 2-Acyl-sn-glycero-3-phosphoglycerol (n-C12:0) [cytosol]
   Genes: 222.273.peg.1346

177. Phosphatidate transport via ABC system (n-C14:1, periplasm) (PA141abcpp)
   1,2-ditetradec-7-enoyl-sn-glycerol 3-phosphate [cytosol] + ATP [cytosol] + H2O [cytosol] -> H+ [cytosol] + ADP [cytosol] + Phosphate [cytosol] + 1,2-ditetradec-7-enoyl-sn-glycerol 3-phosphate [periplasm]
   Genes: 222.273.peg.1954

178. Phosphatidate transport via ABC system (n-C16:1, periplasm) (PA161abcpp)
   ATP [cytosol] + 1,2-dihexadec-9-enoyl-sn-glycerol 3-phosphate [cytosol] + H2O [cytosol] -> H+ [cytosol] + ADP [cytosol] + Phosphate [cytosol] + 1,2-dihexadec-9-enoyl-sn-glycerol 3-phosphate [periplasm]
   Genes: 222.273.peg.1954

179. Phosphatidate transport via ABC system (n-C18:0, periplasm) (PA180abcpp)
   ATP [cytosol] + H2O [cytosol] + 1,2-dioctadecanoyl-sn-glycerol 3-phosphate [cytosol] -> H+ [cytosol] + ADP [cytosol] + Phosphate [cytosol] + 1,2-dioctadecanoyl-sn-glycerol 3-phosphate [periplasm]
   Genes: 222.273.peg.1954

180. Phosphatidylethanolamine transport via ABC system (n-C12:0, periplasm) (PE120abcpp)
   ATP [cytosol] + Phosphatidylethanolamine (didodecanoyl, n-C12:0) [cytosol] + H2O [cytosol] -> H+ [cytosol] + Phosphatidylethanolamine (didodecanoyl, n-C12:0) [periplasm] + ADP [cytosol] + Phosphate [cytosol]
   Genes: 222.273.peg.1954

181. Phosphatidylethanolamine transport via ABC system (n-C18:0, periplasm) (PE180abcpp)
   ATP [cytosol] + H2O [cytosol] + Phosphatidylethanolamine (dioctadecanoyl, n-C18:0) [cytosol] -> H+ [cytosol] + ADP [cytosol] + Phosphate [cytosol] + Phosphatidylethanolamine (dioctadecanoyl, n-C18:0) [periplasm]
   Genes: 222.273.peg.1954

182. Thiol:disulfide reductase (DsbC) (TDSR1)
   Fused thiol:disulfide interchange protein (reduced) [cytosol] + Protein disulfide isomerase II (oxidized) [periplasm] -> Fused thiol:disulfide interchange protein (oxidized) [cytosol] + Protein disulfide isomerase II (reduced) [periplasm]
   Genes: 222.273.peg.413

183. L-Cysteinylglycine (Cys-Gly) transport via ABC system (periplasm) (CGLYabcpp)
   ATP [cytosol] + Cys Gly [periplasm] + H2O [cytosol] -> H+ [cytosol] + Cys Gly [cytosol] + ADP [cytosol] + Phosphate [cytosol]
   Genes: 222.273.peg.2365 and (222.273.peg.1455 or 222.273.peg.1456 or 222.273.peg.2369)

184. 2-Acyl-sn-glycero-3-phosphoethanolamine (n-C18:1) transporter via facilitated diffusion (periplasm) (2AGPE181tipp)
   2-Acyl-sn-glycero-3-phosphoethanolamine (n-C18:1) [periplasm] -> 2-Acyl-sn-glycero-3-phosphoethanolamine (n-C18:1) [cytosol]
   Genes: 222.273.peg.1346

185. 2-Acyl-sn-glycero-3-phosphatidate (n-C14:0) transporter via facilitated diffusion (periplasm) (2AGPA140tipp)
   2-tetradecanoyl-sn-glycerol 3-phosphate [periplasm] -> 2-tetradecanoyl-sn-glycerol 3-phosphate [cytosol]
   Genes: 222.273.peg.1346

186. 2-Acyl-sn-glycero-3-phosphatidate (n-C16:0) transporter via facilitated diffusion (periplasm) (2AGPA160tipp)
   2-hexadecanoyl-sn-glycerol 3-phosphate [periplasm] -> 2-hexadecanoyl-sn-glycerol 3-phosphate [cytosol]
   Genes: 222.273.peg.1346

187. 2-Acyl-sn-glycero-3-phosphatidate (n-C18:0) transporter via facilitated diffusion (periplasm) (2AGPA180tipp)
   2-octadecanoyl-sn-glycerol 3-phosphate [periplasm] -> 2-octadecanoyl-sn-glycerol 3-phosphate [cytosol]
   Genes: 222.273.peg.1346

188. 2-Acyl-sn-glycero-3-phosphatidate (n-C14:1) transporter via facilitated diffusion (periplasm) (2AGPA141tipp)
   2-tetradec-7-enoyl-sn-glycerol 3-phosphate [periplasm] -> 2-tetradec-7-enoyl-sn-glycerol 3-phosphate [cytosol]
   Genes: 222.273.peg.1346

189. Phosphatidylethanolamine transport via ABC system (n-C18:1, periplasm) (PE181abcpp)
   ATP [cytosol] + Phosphatidylethanolamine (dioctadec-11-enoyl, n-C18:1) [cytosol] + H2O [cytosol] -> H+ [cytosol] + ADP [cytosol] + Phosphate [cytosol] + Phosphatidylethanolamine (dioctadec-11-enoyl, n-C18:1) [periplasm]
   Genes: 222.273.peg.1954

190. Thiol:disulfide reductase (DsbG) (TDSR2)
   Fused thiol:disulfide interchange protein (reduced) [cytosol] + Periplasmic disulfide isomerase/thiol-disulphide oxidase (oxidized) [periplasm] -> Fused thiol:disulfide interchange protein (oxidized) [cytosol] + Periplasmic disulfide isomerase/thiol-disulphide oxidase (reduced) [periplasm]
   Genes: 222.273.peg.5216 or 222.273.peg.5978

191. 5-Dehydro-D-gluconate transport via proton symport, reversible (periplasm) (5DGLCNt2rpp)
   H+ [periplasm] + 5-Dehydro-D-gluconate [periplasm] <-> H+ [cytosol] + 5-Dehydro-D-gluconate [cytosol]
   Genes: 222.273.peg.182

192. D-galactonate transport via proton symport (periplasm) (GALCTNt2pp)
   H+ [periplasm] + D-Galactonate [periplasm] -> H+ [cytosol] + D-Galactonate [cytosol]
   Genes: 222.273.peg.5494

193. D-serine transport in via proton symport (periplasm) (DSERt2pp)
   H+ [periplasm] + D-Serine [periplasm] -> H+ [cytosol] + D-Serine [cytosol]
   Genes: 222.273.peg.321

194. L-alanine transport in via sodium symport (periplasm) (ALAt4pp)
   Sodium [periplasm] + L-Alanine [periplasm] -> L-Alanine [cytosol] + Sodium [cytosol]

195. Na+/Propionate symporter (periplasm) (PPAt4pp)
   Sodium [periplasm] + Propionate (n-C3:0) [periplasm] -> Propionate (n-C3:0) [cytosol] + Sodium [cytosol]
   Genes: 222.273.peg.3967

196. Orotate transport via proton symport (2 H) (periplasm) (OROTt2_2pp)
   2 H+ [periplasm] + Orotate [periplasm] -> 2 H+ [cytosol] + Orotate [cytosol]
   Genes: 222.273.peg.5190

197. D-Malate transport via proton symport (2 H) (periplasm) (MALDt2_2pp)
   2 H+ [periplasm] + D-Malate [periplasm] -> 2 H+ [cytosol] + D-Malate [cytosol]
   Genes: 222.273.peg.2030

198. Fructoselysine transport via proton symport (periplasm) (FRULYSt2pp)
   H+ [periplasm] + Fructoselysine [periplasm] -> H+ [cytosol] + Fructoselysine [cytosol]
   Genes: 222.273.peg.3212

199. Psicoselysine transport via proton symport (periplasm) (PSCLYSt2pp)
   H+ [periplasm] + Psicoselysine [periplasm] -> H+ [cytosol] + Psicoselysine [cytosol]
   Genes: 222.273.peg.3212

200. L-alanine transport in via proton symport (periplasm) (ALAt2pp)
   H+ [periplasm] + L-Alanine [periplasm] -> H+ [cytosol] + L-Alanine [cytosol]
   Genes: 222.273.peg.321

201. Beta-alanine transport in via proton symport (periplasm) (BALAt2pp)
   H+ [periplasm] + Beta-Alanine [periplasm] -> Beta-Alanine [cytosol] + H+ [cytosol]
   Genes: 222.273.peg.321

202. D-alanine transport in via proton symport (periplasm) (DALAt2pp)
   H+ [periplasm] + D-Alanine [periplasm] -> H+ [cytosol] + D-Alanine [cytosol]
   Genes: 222.273.peg.321

203. L-galactonate transport via proton symport (periplasm) (GALCTNLt2pp)
   H+ [periplasm] + L-Galactonate [periplasm] -> H+ [cytosol] + L-Galactonate [cytosol]
   Genes: 222.273.peg.5494

204. Methanol reversible transport via diffusion (periplasm) (MEOHtrpp)
   Methanol [periplasm] <-> Methanol [cytosol]
   Genes: none (spontaneous)

205. Ethanol reversible transport via diffusion (periplasm) (ETOHtrpp)
   Ethanol [periplasm] <-> Ethanol [cytosol]
   Genes: none (spontaneous)

206. 2-Deoxy-D-glucose transport via PEP:Pyr PTS (periplasm) (2DGLCptspp)
   Phosphoenolpyruvate [cytosol] + 2 Deoxy D glucose [periplasm] -> 2 Deoxy D glucose 6 phosphate [cytosol] + Pyruvate [cytosol]
   Genes: 222.273.peg.2198

207. Arbutin transport via PEP:Pyr PTS (periplasm) (ARBTptspp)
   Phosphoenolpyruvate [cytosol] + Arbutin [periplasm] -> Arbutin 6-phosphate [cytosol] + Pyruvate [cytosol]
   Genes: 222.273.peg.2198

208. Dimethyl sulfoxide transport via diffusion (periplasm) (DMSOtpp)
   Dimethyl sulfoxide [periplasm] <-> Dimethyl sulfoxide [cytosol]
   Genes: none (spontaneous)

209. Pyridoxal import (PYDXtpp)
   Pyridoxal [periplasm] -> Pyridoxal [cytosol]

210. Na+/ 2,3-Dioxo-L-gulonate symport (periplasm) (23DOGULNt4pp)
   Sodium [periplasm] + 2,3-Dioxo-L-gulonate [periplasm] -> 2,3-Dioxo-L-gulonate [cytosol] + Sodium [cytosol]
   Genes: 222.273.peg.2174 and 222.273.peg.2173

211. Chitobiose transport via PEP:Pyr PTS (periplasm) (CHTBSptspp)
   N,N'-diacetylchitobiose [periplasm] + Phosphoenolpyruvate [cytosol] -> Diacetylchitobiose-6-phosphate [cytosol] + Pyruvate [cytosol]
   Genes: 222.273.peg.2198 and 222.273.peg.5120

212. F- efflux transport (Ftpp)
   Fluoride [cytosol] -> Fluoride [periplasm]
   Genes: 222.273.peg.2156

213. Quinate transport (periplasm) (QUIN2tpp)
   Quinate [periplasm] <-> Quinate [cytosol]

214. Sn-Glycerol 2-phosphate transport via ABC system (periplasm) (GLYC2Pabcpp)
   ATP [cytosol] + Glycerol 2-phosphate [periplasm] + H2O [cytosol] -> H+ [cytosol] + ADP [cytosol] + Phosphate [cytosol] + Glycerol 2-phosphate [cytosol]
   Genes: 222.273.peg.3154 and 222.273.peg.3157 and 222.273.peg.3156 and 222.273.peg.3155

215. Cystine efflux transport (CYSItpp)
   L Cystine [cytosol] -> L Cystine [periplasm]
   Genes: 222.273.peg.1436

216. Transport of poly-?-1,6-N-acetyl-D-glucosamine (poly-?-1,6-N-acetyl-D-glucosamine synthase) (PUACGAMtr)
   Poly-?-1,6-N-acetyl-D-glucosamine [cytosol] -> Poly-?-1,6-N-acetyl-D-glucosamine [periplasm]
   Genes: 222.273.peg.2270

217. Autoinducer-2 ABC transporter (AI2abcpp)
   (2R,4S)-2-methyl-2,3,3,4-tetrahydroxytetrahydrofuran [periplasm] + ATP [cytosol] + H2O [cytosol] -> H+ [cytosol] + (2R,4S)-2-methyl-2,3,3,4-tetrahydroxytetrahydrofuran [cytosol] + ADP [cytosol] + Phosphate [cytosol]
   Genes: 222.273.peg.4667

218. 4-hydroxybenzoate transport out via antiporter (4HBZt3pp)
   H+ [periplasm] + 4-Hydroxybenzoate [cytosol] -> H+ [cytosol] + 4-Hydroxybenzoate [periplasm]
   Genes: 222.273.peg.3360

219. Guanosine transport out via proton antiport (periplasm) (GSNt3pp)
   H+ [periplasm] + Guanosine [cytosol] -> H+ [cytosol] + Guanosine [periplasm]
   Genes: 222.273.peg.2456

220. L-isoleucine reversible transport via proton symport (periplasm) (ILEt2rpp)
   H+ [periplasm] + L-Isoleucine [periplasm] -> H+ [cytosol] + L-Isoleucine [cytosol]

221. 1-O-methyl-Beta-D-glucuronate transport via proton symport (periplasm) (METGLCURt2pp)
   H+ [periplasm] + 1-O-methyl-Beta-D-glucuronate [periplasm] -> 1-O-methyl-Beta-D-glucuronate [cytosol] + H+ [cytosol]

222. Copper transport out via permease (no H+) (CUt2pp)
   Cu+ [cytosol] -> Cu+ [periplasm]
   Genes: 222.273.peg.2504 or 222.273.peg.4716 or 222.273.peg.205 or 222.273.peg.4716 or 222.273.peg.4438 or 222.273.peg.2963 or 222.273.peg.2963

223. Uric acid transporter (URATEtpp)
   H+ [periplasm] + Urate [periplasm] -> H+ [cytosol] + Urate [cytosol]
   Genes: 222.273.peg.4775 or 222.273.peg.5504

224. Methylpshophonic acid abc transporter (MEPNabcpp)
   Methylphosphonic acid [periplasm] + ATP [cytosol] + H2O [cytosol] -> H+ [cytosol] + Methylphosphonic acid [cytosol] + ADP [cytosol] + Phosphate [cytosol]
   Genes: 222.273.peg.4881 and 222.273.peg.4884 and (222.273.peg.4882 or 222.273.peg.4883)

225. L-valine reversible transport via proton symport (periplasm) (VALt2rpp)
   L-Valine [periplasm] + H+ [periplasm] -> H+ [cytosol] + L-Valine [cytosol]

226. (S)-Propane-1,2-diol facilitated transport (periplasm) (12PPDStpp)
   (S)-Propane-1,2-diol [periplasm] <-> (S)-Propane-1,2-diol [cytosol]

227. Fumarate transport via proton symport (3 H) (periplasm) (FUMt2_3pp)
   Fumarate [periplasm] + 3 H+ [periplasm] -> 3 H+ [cytosol] + Fumarate [cytosol]

228. L-threonine transport via ABC system (periplasm) (THRabcpp)
   ATP [cytosol] + L-Threonine [periplasm] + H2O [cytosol] -> L-Threonine [cytosol] + H+ [cytosol] + ADP [cytosol] + Phosphate [cytosol]
   Genes: (222.273.peg.1727 or 222.273.peg.3146 or 222.273.peg.3147 or 222.273.peg.3240 or 222.273.peg.3962 or 222.273.peg.5582 or 222.273.peg.5619) and (222.273.peg.3148 or 222.273.peg.3241 or 222.273.peg.3963 or 222.273.peg.4684 or 222.273.peg.5581 or 222.273.peg.5618) and (222.273.peg.3149 or 222.273.peg.3964 or 222.273.peg.5580) and (222.273.peg.3150 or 222.273.peg.3965 or 222.273.peg.5579) and (222.273.peg.3151 or 222.273.peg.3163)

229. L-threonine efflux transport via proton antiport (periplasm) (THRt2pp)
   L-Threonine [cytosol] + H+ [periplasm] -> H+ [cytosol] + L-Threonine [periplasm]
   Genes: 222.273.peg.5649

230. L-threonine  via sodium symport (periplasm) (THRt4pp)
   Sodium [periplasm] + L-Threonine [periplasm] -> L-Threonine [cytosol] + Sodium [cytosol]
   Genes: 222.273.peg.3032

231. L-threonine reversible transport via proton symport (periplasm) (THRt2rpp)
   H+ [periplasm] + L-Threonine [periplasm] -> L-Threonine [cytosol] + H+ [cytosol]
   Genes: 222.273.peg.2464 or 222.273.peg.2640

232. L-tryptophan reversible transport via proton symport (periplasm) (TRPt2rpp)
   H+ [periplasm] + L-Tryptophan [periplasm] <-> H+ [cytosol] + L-Tryptophan [cytosol]
   Genes: 222.273.peg.321

233. L-tryptophan transport out (periplasm) (TRPtipp)
   L-Tryptophan [cytosol] -> L-Tryptophan [periplasm]
   Genes: 222.273.peg.1797

234. L-tyrosine reversible transport via proton symport (periplasm) (TYRt2rpp)
   L-Tyrosine [periplasm] + H+ [periplasm] <-> H+ [cytosol] + L-Tyrosine [cytosol]
   Genes: 222.273.peg.321

235. L-tyrosine transport out (periplasm) (TYRtipp)
   L-Tyrosine [cytosol] -> L-Tyrosine [periplasm]
   Genes: 222.273.peg.1797

236. L-arginine transport via ABC system (periplasm) (ARGabcpp), EC 3.6.3.21
   ATP [cytosol] + H2O [cytosol] + L-Arginine [periplasm] -> H+ [cytosol] + L-Arginine [cytosol] + ADP [cytosol] + Phosphate [cytosol]
   Genes: (222.273.peg.2690 and 222.273.peg.5057 and 222.273.peg.5056) or (222.273.peg.3943 and 222.273.peg.5057 and 222.273.peg.2876 and 222.273.peg.2690 and 222.273.peg.2877)

237. Arginine/agmatine antiport (periplasm) (ARGAGMt7pp)
   Agmatine [cytosol] + L-Arginine [periplasm] <-> L-Arginine [cytosol] + Agmatine [periplasm]
   Genes: 222.273.peg.1013

238. L-arginine transport out via proton antiport (cytoplasm to periplasm) (ARGt3pp)
   L-Arginine [cytosol] + H+ [periplasm] -> H+ [cytosol] + L-Arginine [periplasm]
   Genes: 222.273.peg.4754 or 222.273.peg.5785

239. Choline transport via ABC system (periplasm) (CHLabcpp)
   ATP [cytosol] + Choline [periplasm] + H2O [cytosol] -> H+ [cytosol] + Choline [cytosol] + ADP [cytosol] + Phosphate [cytosol]
   Genes: 222.273.peg.4676 and 222.273.peg.4675 and 222.273.peg.4674

240. Choline transport via proton antiport (periplasm) (CHLt3pp)
   H+ [periplasm] + Choline [cytosol] -> H+ [cytosol] + Choline [periplasm]
   Genes: 222.273.peg.1187

241. Choline transport via proton symport (periplasm) (CHLt2pp)
   H+ [periplasm] + Choline [periplasm] -> H+ [cytosol] + Choline [cytosol]
   Genes: 222.273.peg.1299

242. L-cysteine uptake via ABC system (periplasm) (CYSabcpp), EC 3.6.3.21
   ATP [cytosol] + L-Cysteine [periplasm] + H2O [cytosol] -> H+ [cytosol] + ADP [cytosol] + Phosphate [cytosol] + L-Cysteine [cytosol]
   Genes: 222.273.peg.2094 and 222.273.peg.5056 and 222.273.peg.5057

243. L-cysteine export via ABC system (cytoplasm to periplasm) (CYSabc2pp), EC 3.6.3.21
   L-Cysteine [cytosol] + ATP [cytosol] + H2O [cytosol] -> H+ [cytosol] + ADP [cytosol] + Phosphate [cytosol] + L-Cysteine [periplasm]
   Genes: 222.273.peg.2449 and 222.273.peg.5734

244. L-cysteine export via facilitated transport (CYStpp)
   L-Cysteine [cytosol] -> L-Cysteine [periplasm]
   Genes: 222.273.peg.17 or 222.273.peg.5785 or 222.273.peg.114 or 222.273.peg.133 or 222.273.peg.162 or 222.273.peg.828 or 222.273.peg.2331 or 222.273.peg.2994 or 222.273.peg.4137 or 222.273.peg.4526 or 222.273.peg.5646 or 222.273.peg.5705 or 222.273.peg.5706

245. Formate transport via diffusion (cytoplasm to periplasm) (FORtppi)
   Formate [cytosol] -> Formate [periplasm]

246. Formate transport via proton symport (uptake only, periplasm) (FORt2pp)
   H+ [periplasm] + Formate [periplasm] -> H+ [cytosol] + Formate [cytosol]
   Genes: 222.273.peg.4980

247. L-carnitine/D-carnitine antiporter (periplasm) (CRNt8pp)
   L-Carnitine [periplasm] + D-Carnitine [cytosol] -> D-Carnitine [periplasm] + L-Carnitine [cytosol]
   Genes: 222.273.peg.1299

248. D-carnitine outward transport (H+ antiport) (CRNDt2rpp)
   H+ [periplasm] + D-Carnitine [periplasm] <-> H+ [cytosol] + D-Carnitine [cytosol]
   Genes: 222.273.peg.4756

249. L-leucine transport via ABC system (periplasm) (LEUabcpp)
   ATP [cytosol] + H2O [cytosol] + L-Leucine [periplasm] -> H+ [cytosol] + ADP [cytosol] + Phosphate [cytosol] + L-Leucine [cytosol]
   Genes: (222.273.peg.1727 or 222.273.peg.3146 or 222.273.peg.3147 or 222.273.peg.3240 or 222.273.peg.3962 or 222.273.peg.5582 or 222.273.peg.5619) and (222.273.peg.3148 or 222.273.peg.3241 or 222.273.peg.3963 or 222.273.peg.4684 or 222.273.peg.5581 or 222.273.peg.5618) and (222.273.peg.3149 or 222.273.peg.3964 or 222.273.peg.5580) and (222.273.peg.3150 or 222.273.peg.3965 or 222.273.peg.5579) and (222.273.peg.3151 or 222.273.peg.3163)

250. L-leucine transport out via proton antiport (periplasm) (LEUt3pp)
   H+ [periplasm] + L-Leucine [cytosol] -> H+ [cytosol] + L-Leucine [periplasm]
   Genes: 222.273.peg.4526

251. L-methionine transport via ABC system (periplasm) (METabcpp)
   ATP [cytosol] + L-Methionine [periplasm] + H2O [cytosol] -> H+ [cytosol] + ADP [cytosol] + L-Methionine [cytosol] + Phosphate [cytosol]
   Genes: ((222.273.peg.359 or 222.273.peg.367 or 222.273.peg.921 or 222.273.peg.3130 or 222.273.peg.4113 or 222.273.peg.5639 or 222.273.peg.5762) and (222.273.peg.365 or 222.273.peg.918 or 222.273.peg.919)) or 222.273.peg.366 or 222.273.peg.920 or 222.273.peg.4112

252. L-methionine tranport out via proton antiport (periplasm) (METt3pp)
   H+ [periplasm] + L-Methionine [cytosol] -> H+ [cytosol] + L-Methionine [periplasm]
   Genes: 222.273.peg.4526

253. L-serine via sodium symport (periplasm) (SERt4pp)
   Sodium [periplasm] + L-Serine [periplasm] -> L-Serine [cytosol] + Sodium [cytosol]

254. L-serine export via facilitated transport (SERtpp)
   L-Serine [cytosol] -> L-Serine [periplasm]
   Genes: 222.273.peg.17

255. L-serine reversible transport via proton symport (periplasm) (SERt2rpp)
   H+ [periplasm] + L-Serine [periplasm] -> H+ [cytosol] + L-Serine [cytosol]

256. Inosine transport in via proton symport (periplasm) (INSt2pp)
   H+ [periplasm] + Inosine [periplasm] -> H+ [cytosol] + Inosine [cytosol]
   Genes: 222.273.peg.54 and 222.273.peg.57

257. Inosine transport out via proton antiport (perisplasm) (INSt3pp)
   H+ [periplasm] + Inosine [cytosol] -> H+ [cytosol] + Inosine [periplasm]
   Genes: 222.273.peg.2456

258. Glycine betaine transport via ABC system (periplasm) (GLYBabcpp)
   ATP [cytosol] + H2O [cytosol] + Glycine betaine [periplasm] -> H+ [cytosol] + Glycine betaine [cytosol] + ADP [cytosol] + Phosphate [cytosol]
   Genes: 222.273.peg.4675

259. Glycine betaine transport via proton antiport (periplasm) (GLYBt3pp)
   Glycine betaine [cytosol] + H+ [periplasm] -> H+ [cytosol] + Glycine betaine [periplasm]
   Genes: 222.273.peg.4675

260. Glycine betaine transport via proton symport (periplasm) (GLYBt2pp)
   H+ [periplasm] + Glycine betaine [periplasm] -> H+ [cytosol] + Glycine betaine [cytosol]
   Genes: (222.273.peg.2911 and 222.273.peg.4756) or 222.273.peg.1299

261. L-lysine transport via ABC system (periplasm) (LYSabcpp), EC 3.6.3.21
   ATP [cytosol] + H2O [cytosol] + L-Lysine [periplasm] -> H+ [cytosol] + ADP [cytosol] + Phosphate [cytosol] + L-Lysine [cytosol]
   Genes: 222.273.peg.3943 and 222.273.peg.5057 and 222.273.peg.5056

262. L-lysine transport out via proton antiport (cytoplasm to periplasm) (LYSt3pp)
   H+ [periplasm] + L-Lysine [cytosol] -> H+ [cytosol] + L-Lysine [periplasm]
   Genes: 222.273.peg.4754 or 222.273.peg.5785 or 222.273.peg.114 or 222.273.peg.133 or 222.273.peg.162 or 222.273.peg.828 or 222.273.peg.2331 or 222.273.peg.2994 or 222.273.peg.4137 or 222.273.peg.4526 or 222.273.peg.5646 or 222.273.peg.5705 or 222.273.peg.5706

263. L-lysine transport in via proton symport (periplasm) (LYSt2pp)
   H+ [periplasm] + L-Lysine [periplasm] -> H+ [cytosol] + L-Lysine [cytosol]
   Genes: 222.273.peg.3212 or 222.273.peg.3369

264. Spermidine transport via ABC system (periplasm) (SPMDabcpp), EC 3.6.3.31
   ATP [cytosol] + Spermidine [periplasm] + H2O [cytosol] -> H+ [cytosol] + ADP [cytosol] + Phosphate [cytosol] + Spermidine [cytosol]
   Genes: (222.273.peg.1921 and 222.273.peg.1924 and 222.273.peg.4728 and 222.273.peg.1923) or 222.273.peg.4729

265. Spermidine transport out via proton antiport (periplasm) (SPMDt3pp)
   H+ [periplasm] + Spermidine [cytosol] -> H+ [cytosol] + Spermidine [periplasm]
   Genes: 222.273.peg.1187

266. Manganese (Mn+2) transport in via proton symport (periplasm) (MNt2pp)
   H+ [periplasm] + Manganese [periplasm] -> H+ [cytosol] + Manganese [cytosol]
   Genes: 222.273.peg.3951

267. Manganese transport in via permease (no H+) (MN2tipp)
   Manganese [cytosol] -> Manganese [periplasm]
   Genes: 222.273.peg.4493

268. Uracil transport in via proton symport (periplasm) (URAt2pp)
   H+ [periplasm] + Uracil [periplasm] -> H+ [cytosol] + Uracil [cytosol]
   Genes: 222.273.peg.4775 or 222.273.peg.4775

269. Uracil export via facillitated diffusion (periplasm) (URAtpp)
   Uracil [cytosol] -> Uracil [periplasm]

270. Reduced glutathione via ABC system (periplasm) (GTHRDabcpp)
   ATP [cytosol] + H2O [cytosol] + Reduced glutathione [periplasm] -> H+ [cytosol] + Reduced glutathione [cytosol] + ADP [cytosol] + Phosphate [cytosol]
   Genes: 222.273.peg.1453 and 222.273.peg.1452 and (222.273.peg.1448 or 222.273.peg.1449 or 222.273.peg.1450 or 222.273.peg.2533) and 222.273.peg.1451

271. Glutathione export via ABC system (cytoplasm to periplasm) (GTHRDabc2pp)
   Reduced glutathione [cytosol] + ATP [cytosol] + H2O [cytosol] -> H+ [cytosol] + ADP [cytosol] + Phosphate [cytosol] + Reduced glutathione [periplasm]
   Genes: 222.273.peg.5733 and (222.273.peg.5734 or 222.273.peg.5735)

272. L-phenylalanine reversible transport via proton symport (periplasm) (PHEt2rpp)
   H+ [periplasm] + L-Phenylalanine [periplasm] <-> H+ [cytosol] + L-Phenylalanine [cytosol]
   Genes: 222.273.peg.321

273. L-phenylalanine transport out (periplasm) (PHEtipp)
   L-Phenylalanine [cytosol] -> L-Phenylalanine [periplasm]
   Genes: 222.273.peg.1797

274. Glycine transport in via proton symport (periplasm) (GLYt2pp)
   H+ [periplasm] + Glycine [periplasm] -> H+ [cytosol] + Glycine [cytosol]
   Genes: 222.273.peg.1299 or 222.273.peg.321

275. Glycine transport via facillitated diffusion (GLYtpp)
   Glycine [cytosol] <-> Glycine [periplasm]
   Genes: 222.273.peg.3899